A KEGG organism pathway
Organism: Rattus norvegicus (rat) (Eukaryotes > Animals > Mammals > Rodents) (part 5 of 15)
The steps and any description are KEGG's general ones. This genome's genes are matched to them by orthology.

Reaction sequence 47:
2. (Glc)2 (GlcNAc)2 (Man)9 (Asn)1 <=> (Glc)1 (GlcNAc)2 (Man)9 (Asn)1. H2O + G00171 <=> D-Glucose + G00010 (R05980, EC 3.2.1.207). Catalysed by mannosyl-oligosaccharide alpha-1,3-glucosidase: Ganab (293721).
3. (Glc)1 (GlcNAc)2 (Man)9 (Asn)1 <=> (GlcNAc)2 (Man)9 (Asn)1. H2O + G00010 <=> D-Glucose + G00011 (R05981, EC 3.2.1.207). Catalysed by mannosyl-oligosaccharide alpha-1,3-glucosidase: Ganab.
4. (GlcNAc)2 (Man)9 (Asn)1 <=> (GlcNAc)2 (Man)8 (Asn)1. H2O + G00011 <=> D-Mannose + G10694 (R06722, EC 3.2.1.209). Catalysed by endoplasmic reticulum Man9GlcNAc2 1,2-alpha-mannosidase: Man1b1 (499751).
5. (GlcNAc)2 (Man)8 (Asn)1 <=> (GlcNAc)2 (Man)5 (Asn)1. G10694 + 3 H2O <=> G00012 + 3 D-Mannose (R12479, EC 3.2.1.113). Catalysed by mannosyl-oligosaccharide alpha-1,2-mannosidase: Man1a1 (294410), Man1a2 (295319), Man1c1 (362625).

Reaction sequence 48 (genes listed for only part of it):
1. Keratan sulfate <=> (Gal)2 (GlcNAc)2 (S)3. Reaction R07805. No gene is listed for this step.
2. (Gal)2 (GlcNAc)2 (S)3 <=> (Gal)2 (GlcNAc)2 (S)2. G01945 + H2O <=> G01977 + Sulfate (R07806, EC 3.1.6.4). Catalysed by N-acetylgalactosamine-6-sulfatase: Galns (292073).
3. (Gal)2 (GlcNAc)2 (S)2 <=> (Gal)1 (GlcNAc)2 (S)2. G01977 + H2O <=> G13073 + D-Galactose (R07807, EC 3.2.1.23). Catalysed by beta-galactosidase: Glb1 (316033).
4. (Gal)1 (GlcNAc)2 (S)2 <=> (Gal)1 (GlcNAc)2 (S)1. G13073 + H2O <=> G13074 + Sulfate (R07808, EC 3.1.6.14). Catalysed by N-acetylglucosamine-6-sulfatase: Gns.
5. (Gal)1 (GlcNAc)2 (S)1 <=> (Gal)1 (GlcNAc)1 (S)1. G13074 + H2O <=> G01391 + N-Acetyl-D-glucosamine (R07809, EC 3.2.1.52). Catalysed by hexosaminidase: Hexb (294673), Hexa (300757).
* Alternative to steps 4-5: (Gal)1 (GlcNAc)2 (S)2 <=> (Gal)1 (GlcNAc)1 (S)1. G13073 + H2O <=> G01391 + N-Acetyl-D-glucosamine 6-sulfate (R07810, EC 3.2.1.52). Catalysed by hexosaminidase: Hexb, Hexa.

Reaction sequence 49:
1. GTP <=> (8S)-3',8-Cyclo-7,8-dihydroguanosine 5'-triphosphate. GTP + S-Adenosyl-L-methionine + Reduced acceptor <=> (8S)-3',8-Cyclo-7,8-dihydroguanosine 5'-triphosphate + 5'-Deoxyadenosine + L-Methionine + Acceptor (R09394, EC 4.1.99.22). Catalysed by GTP 3',8-cyclase / cyclic pyranopterin monophosphate synthase: Mocs1 (301221).
2. (8S)-3',8-Cyclo-7,8-dihydroguanosine 5'-triphosphate <=> Precursor Z. (8S)-3',8-Cyclo-7,8-dihydroguanosine 5'-triphosphate + H2O <=> Precursor Z + Diphosphate (R11372, EC 4.6.1.17). Catalysed by GTP 3',8-cyclase / cyclic pyranopterin monophosphate synthase: Mocs1.
3. Precursor Z <=> Molybdopterin. Precursor Z + 2 Thiocarboxy-[sulfur-carrier protein] <=> Molybdopterin + 2 Sulfur-carrier protein (R09395, EC 2.8.1.12). Catalysed by molybdopterin synthase catalytic subunit: Mocs2 (294753).
4. Molybdopterin <=> Adenylated molybdopterin. ATP + Molybdopterin <=> Diphosphate + Adenylated molybdopterin (R09726, EC 2.7.7.75). Catalysed by gephyrin: Gphn (64845).
5. Adenylated molybdopterin <=> Molybdoenzyme molybdenum cofactor. Adenylated molybdopterin + Molybdate <=> Molybdoenzyme molybdenum cofactor + AMP + H2O (R09735, EC 2.10.1.1). Catalysed by gephyrin: Gphn.

Reaction sequence 50:
1. GMP <=> Guanosine. GMP + H2O <=> Guanosine + Orthophosphate (R01227, EC 3.1.3.5). Catalysed by 5'-nucleotidase: Nt5c, Nt5c2, Nt5m, Nt5c1b, Nt5c1a; 5'-nucleotidase: Nt5e.
2. Guanosine <=> Guanine. Guanosine + Orthophosphate <=> Guanine + alpha-D-Ribose 1-phosphate (R02147, EC 2.4.2.1). Catalysed by purine-nucleoside phosphorylase: Pnp; purine-nucleoside/S-methyl-5'-thioadenosine phosphorylase / adenosine deaminase: Lacc1.
3. Guanine <=> Xanthine. Guanine + H2O <=> Xanthine + Ammonia (R01676, EC 3.5.4.3). Catalysed by guanine deaminase: Gda (83585).
4. Xanthine <=> Urate. Reaction R02103 (Xdh), as in step 7 of reaction sequence 18. Alternatively: Reaction R02107 (Xdh), as in step 7 of reaction sequence 18.

Reaction sequence 51:
1. L-Tyrosine <=> 3-Iodo-L-tyrosine. Hydroiodic acid + 3-Iodo-L-tyrosine <=> Iodine + L-Tyrosine (R03539, EC 1.11.1.8). Catalysed by thyroid peroxidase: Tpo (54314).
2. 3-Iodo-L-tyrosine <=> 3,5-Diiodo-L-tyrosine. Hydroiodic acid + 3,5-Diiodo-L-tyrosine <=> 3-Iodo-L-tyrosine + Iodine (R03973, EC 1.11.1.8). Catalysed by thyroid peroxidase: Tpo.
3. 3,5-Diiodo-L-tyrosine <=> Triiodothyronine. 3-Iodo-L-tyrosine + 3,5-Diiodo-L-tyrosine + Hydrogen peroxide <=> Triiodothyronine + Dehydroalanine + 2 H2O (R03953, EC 1.11.1.8). Catalysed by thyroid peroxidase: Tpo.
4. From the product of step 2: 3,5-Diiodo-L-tyrosine <=> Thyroxine. 2 3,5-Diiodo-L-tyrosine + Hydrogen peroxide <=> Thyroxine + Dehydroalanine + 2 H2O (R03208, EC 1.11.1.8). Catalysed by thyroid peroxidase: Tpo.

Reaction sequence 52:
1. L-Methionine <=> S-Adenosyl-L-methionine. Reaction R00177 (Mat2a, Mat1a, Mat2al1, Mat2b), as in step 1 of reaction sequence 12.
2. S-Adenosyl-L-methionine <=> S-Adenosyl-L-homocysteine. S-Adenosyl-L-methionine + DNA cytosine <=> S-Adenosyl-L-homocysteine + 5-Methylcytosine in DNA (R04858, EC 2.1.1.37). Catalysed by DNA (cytosine-5)-methyltransferase 1: Dnmt1 (84350); DNA (cytosine-5)-methyltransferase 3: Dnmt3a (444984), Dnmt3b (444985).
3. S-Adenosyl-L-homocysteine <=> L-Homocysteine. S-Adenosyl-L-homocysteine + H2O <=> Adenosine + L-Homocysteine (R00192, EC 3.13.2.1). Catalysed by adenosylhomocysteinase: Ahcy (29443), Ahcyl2 (312192), Ahcyl1 (362013).
4. L-Serine + L-Homocysteine <=> L-Cystathionine. L-Serine + L-Homocysteine <=> L-Cystathionine + H2O (R01290, EC 4.2.1.22). Catalysed by cystathionine beta-synthase: Cbs (24250).

Reaction sequence 53:
1. IMP <=> N6-(1,2-Dicarboxyethyl)-AMP. GTP + IMP + L-Aspartate <=> GDP + Orthophosphate + N6-(1,2-Dicarboxyethyl)-AMP (R01135, EC 6.3.4.4). Catalysed by adenylosuccinate synthase: Adss2 (289276), Adss1 (684425).
2. N6-(1,2-Dicarboxyethyl)-AMP <=> AMP. N6-(1,2-Dicarboxyethyl)-AMP <=> Fumarate + AMP (R01083, EC 4.3.2.2). Catalysed by adenylosuccinate lyase: Adsl.
3. AMP => ADP. ATP + AMP <=> 2 ADP (R00127, EC 2.7.4.3). Catalysed by adenylate kinase: Ak1 (24183), Ak2 (24184), Ak4 (29223), 301115, Ak8 (311833), Ak7 (314416), Ak5 (365985), Ak2-ps3 (500039); adenylate kinase: Ak6 (102238592); adenylate/nucleoside-diphosphate kinase: Ak9. Alternatively: Nucleoside triphosphate + AMP <=> NDP + ADP (R00333, EC 2.7.4.10). Catalysed by nucleoside-triphosphate--adenylate kinase: Ak3 (26956).
4. ADP <=> ATP. ATP + NDP <=> ADP + Nucleoside triphosphate (R00331, EC 2.7.4.6). Catalysed by nucleoside-diphosphate kinase: Nme7, Nme1, Nme6, Nme4, Nme2, Nme3; adenylate/nucleoside-diphosphate kinase: Ak9.

Reaction sequence 54:
1. 1-Phosphatidyl-D-myo-inositol <=> 1-Phosphatidyl-1D-myo-inositol 4-phosphate. ATP + 1-Phosphatidyl-D-myo-inositol <=> ADP + 1-Phosphatidyl-1D-myo-inositol 4-phosphate (R03361, EC 2.7.1.67). Catalysed by phosphatidylinositol 4-kinase A: Pi4ka (64161); phosphatidylinositol 4-kinase type 2: Pi4k2a (114554), Pi4k2b (305419); phosphatidylinositol 4-kinase B: Pi4kb (81747).
2. 1-Phosphatidyl-1D-myo-inositol 4-phosphate <=> 1-Phosphatidyl-D-myo-inositol 4,5-bisphosphate. ATP + 1-Phosphatidyl-1D-myo-inositol 4-phosphate <=> ADP + 1-Phosphatidyl-D-myo-inositol 4,5-bisphosphate (R03469, EC 2.7.1.68). Catalysed by 1-phosphatidylinositol-4-phosphate 5-kinase: Pip5k1b (309419), Pip5k1c (314641), Pip5k1a (365865); phosphatidylinositol-4-phosphate 5-kinase-like protein 1: Pip5kl1 (687758).
3. 1-Phosphatidyl-D-myo-inositol 4,5-bisphosphate <=> D-myo-Inositol 1,4,5-trisphosphate. 1-Phosphatidyl-D-myo-inositol 4,5-bisphosphate + H2O <=> D-myo-Inositol 1,4,5-trisphosphate + 1,2-Diacyl-sn-glycerol (R03435, EC 3.1.4.11). Catalysed by phosphatidylinositol phospholipase C, gamma-1: Plcg1 (25738); phosphatidylinositol phospholipase C, delta: Plcd4 (140693), Plcd1 (24655), Plcd3 (287745); phosphatidylinositol phospholipase C, beta: Plcb1 (24654), Plcb4 (25031), Plcb3 (29322), Plcb2 (85240); phosphatidylinositol phospholipase C, gamma-2: Plcg2 (29337); phosphatidylinositol phospholipase C, epsilon: Plce1 (114633); phosphatidylinositol phospholipase C, zeta: Plcz1 (497197); phosphatidylinositol phospholipase C, eta: Plch1 (310463), Plch2 (313756).
4. D-myo-Inositol 1,4,5-trisphosphate <=> 1D-myo-Inositol 1,3,4,5-tetrakisphosphate. ATP + D-myo-Inositol 1,4,5-trisphosphate <=> ADP + 1D-myo-Inositol 1,3,4,5-tetrakisphosphate (R03433, EC 2.7.1.127). Catalysed by 1D-myo-inositol-triphosphate 3-kinase: Itpkc (308451), Itpkb (54260), Itpka (81677).

Reaction sequence 55:
1. 1D-myo-Inositol 1,3,4,5-tetrakisphosphate <=> 1D-myo-Inositol 1,3,4-trisphosphate. 1D-myo-Inositol 1,3,4,5-tetrakisphosphate + H2O <=> 1D-myo-Inositol 1,3,4-trisphosphate + Orthophosphate (R03430, EC 3.1.3.56). Catalysed by inositol polyphosphate 5-phosphatase INPP5A: Inpp5a (365382); inositol polyphosphate 5-phosphatase INPP5J/K: Inpp5j (171088), Inpp5k (287533).
2. 1D-myo-Inositol 1,3,4-trisphosphate <=> D-myo-Inositol 3,4-bisphosphate. 1D-myo-Inositol 1,3,4-trisphosphate + H2O <=> D-myo-Inositol 3,4-bisphosphate + Orthophosphate (R03427, EC 3.1.3.57). Catalysed by inositol polyphosphate 1-phosphatase: Inpp1 (316376).
3. D-myo-Inositol 3,4-bisphosphate <=> 1D-myo-Inositol 3-phosphate. D-myo-Inositol 3,4-bisphosphate + H2O <=> 1D-myo-Inositol 3-phosphate + Orthophosphate (R04372, EC 3.1.3.66). Catalysed by inositol polyphosphate-4-phosphatase: Inpp4b (116699), Inpp4a (80849).
4. 1D-myo-Inositol 3-phosphate <=> myo-Inositol. 1D-myo-Inositol 3-phosphate + H2O <=> myo-Inositol + Orthophosphate (R01187, EC 3.1.3.25). Catalysed by myo-inositol-1(or 4)-monophosphatase: Impa2 (282636), Impa1 (83523).

Reaction sequence 56:
1. [Protein]-L-serine <=> (Xyl)1 (Ser)1. UDP-D-xylose + [Protein]-L-serine <=> UDP + G00154 (R05925, EC 2.4.2.26). Catalysed by protein xylosyltransferase: Xylt1 (64133), Xylt2 (64134).
2. (Xyl)1 (Ser)1 <=> (Gal)1 (Xyl)1 (Ser)1. UDP-D-galactose + G00154 <=> UDP + G00155 (R05926, EC 2.4.1.133). Catalysed by xylosylprotein 4-beta-galactosyltransferase: B4galt7 (364675).
3. (Gal)1 (Xyl)1 (Ser)1 <=> (Gal)2 (Xyl)1 (Ser)1. UDP-D-galactose + G00155 <=> UDP + G00156 (R05927, EC 2.4.1.134). Catalysed by galactosylxylosylprotein 3-beta-galactosyltransferase: B3galt6 (298690).
4. (Gal)2 (Xyl)1 (Ser)1 <=> (Gal)2 (GlcA)1 (Xyl)1 (Ser)1. UDP-D-glucuronate + G00156 <=> UDP + G00157 (R05928, EC 2.4.1.135). Catalysed by galactosylgalactosylxylosylprotein 3-beta-glucuronosyltransferase 3: B3gat3 (293722).

Reaction sequence 57:
1. L-Tryptophan <=> 5-Hydroxy-L-tryptophan. Tetrahydrobiopterin + L-Tryptophan + Oxygen <=> 5-Hydroxy-L-tryptophan + Dihydrobiopterin + H2O (R01814, EC 1.14.16.4). Catalysed by tryptophan 5-monooxygenase: Tph1 (24848), Tph2 (317675).
2. 5-Hydroxy-L-tryptophan <=> Serotonin. 5-Hydroxy-L-tryptophan <=> Serotonin + CO2 (R02701, EC 4.1.1.28). Catalysed by aromatic-L-amino-acid/L-tryptophan decarboxylase: Ddc.
3. Serotonin <=> N-Acetylserotonin. Acetyl-CoA + Serotonin <=> CoA + N-Acetylserotonin (R02911, EC 2.3.1.87). Catalysed by arylalkylamine N-acetyltransferase: Aanat (25120).
4. N-Acetylserotonin <=> Melatonin. S-Adenosyl-L-methionine + N-Acetylserotonin <=> S-Adenosyl-L-homocysteine + Melatonin (R03130, EC 2.1.1.4). Catalysed by acetylserotonin O-methyltransferase: Asmt (246281).

Reaction sequence 58 (genes listed for only part of it):
1. L-Histidine <=> Urocanate. L-Histidine <=> Urocanate + Ammonia (R01168, EC 4.3.1.3). Catalysed by histidine ammonia-lyase: Hal (29301).
2. Urocanate <=> 4-Imidazolone-5-propanoate. 4-Imidazolone-5-propanoate <=> Urocanate + H2O (R02914, EC 4.2.1.49). Catalysed by urocanate hydratase: Uroc1 (685999).
3. 4-Imidazolone-5-propanoate <=> N-Formimino-L-glutamate. 4-Imidazolone-5-propanoate + H2O <=> N-Formimino-L-glutamate (R02288, EC 3.5.2.7). Catalysed by imidazolonepropionase: Amdhd1 (299735).
4. N-Formimino-L-glutamate <=> N-Formyl-L-glutamate. Reaction R02286. No gene is listed for this step.
5. N-Formyl-L-glutamate <=> L-Glutamate. Reaction R00525. No gene is listed for this step.
* Alternative to steps 4-5: N-Formimino-L-glutamate <=> L-Glutamate. 5-Formiminotetrahydrofolate + L-Glutamate <=> Tetrahydrofolate + N-Formimino-L-glutamate (R02287, EC 2.1.2.5). Catalysed by glutamate formiminotransferase / formiminotetrahydrofolate cyclodeaminase: Ftcd (89833).

Reaction sequence 59:
1. Glycine + Lipoylprotein <=> [Protein]-S8-aminomethyldihydrolipoyllysine + CO2 (R03425, EC 1.4.4.2). Catalysed by glycine cleavage system P protein (glycine dehydrogenase): Gldc (309312).
2. [Protein]-S8-aminomethyldihydrolipoyllysine + Tetrahydrofolate <=> Dihydrolipoylprotein + 5,10-Methylenetetrahydrofolate + Ammonia (R04125, EC 2.1.2.10). Catalysed by glycine cleavage system T protein (aminomethyltransferase): Amt (306586).
3. Dihydrolipoylprotein <=> Lipoylprotein. Dihydrolipoylprotein + NAD+ <=> Lipoylprotein + NADH + H+ (R03815, EC 1.8.1.4). Catalysed by dihydrolipoyl dehydrogenase: Dld.
4. From the substrate of step 2: Glycine + Tetrahydrofolate <=> Ammonia + 5,10-Methylenetetrahydrofolate. Glycine + Tetrahydrofolate + NAD+ <=> 5,10-Methylenetetrahydrofolate + Ammonia + CO2 + NADH + H+ (R01221, EC 1.4.1.27). Catalysed by glycine cleavage system P protein (glycine dehydrogenase): Gldc; dihydrolipoyl dehydrogenase: Dld; glycine cleavage system T protein (aminomethyltransferase): Amt; glycine cleavage system H protein: Gcsh (171133), Gcshl1 (292151).

Reaction sequence 60:
1. D-Galactose <=> alpha-D-Galactose (R10619, EC 5.1.3.3). Catalysed by aldose 1-epimerase: Galm (313843).
2. alpha-D-Galactose <=> alpha-D-Galactose 1-phosphate. ATP + alpha-D-Galactose <=> ADP + alpha-D-Galactose 1-phosphate (R01092, EC 2.7.1.6). Catalysed by galactokinase: Galk1 (287835).
3. alpha-D-Galactose 1-phosphate + UDP-glucose <=> UDP-alpha-D-galactose + D-Glucose 1-phosphate. UDP-glucose + alpha-D-Galactose 1-phosphate <=> D-Glucose 1-phosphate + UDP-alpha-D-galactose (R00955, EC 2.7.7.12). Catalysed by UDPglucose--hexose-1-phosphate uridylyltransferase: Galt (298003).
4. UDP-alpha-D-galactose <=> UDP-glucose. UDP-glucose <=> UDP-alpha-D-galactose (R00291, EC 5.1.3.2). Catalysed by UDP-glucose 4-epimerase: Gale (114860).

Reaction sequence 61:
1. N-Acylsphingosine <=> Galactosylceramide. UDP-alpha-D-galactose + N-Acylsphingosine <=> UDP + Galactosylceramide (R01500, EC 2.4.1.47). Catalysed by ceramide galactosyltransferase: Ugt8 (50555).
2. Galactosylceramide <=> Sulfatide. 3'-Phosphoadenylyl sulfate + Galactosylceramide <=> Adenosine 3',5'-bisphosphate + Sulfatide (R04017, EC 2.8.2.11). Catalysed by galactosylceramide sulfotransferase: Gal3st1 (683713).
3. New starting compound: 1-Alkyl-2-acylglycerol <=> Galactosyl-1-alkyl-2-acylglycerol. 1-Alkyl-2-acylglycerol + UDP-alpha-D-galactose <=> Galactosyl-1-alkyl-2-acylglycerol + UDP (R10804, EC 2.4.1.47). Catalysed by ceramide galactosyltransferase: Ugt8.
4. Galactosyl-1-alkyl-2-acylglycerol <=> Seminolipid. 3'-Phosphoadenylyl sulfate + Galactosyl-1-alkyl-2-acylglycerol <=> Adenosine 3',5'-bisphosphate + Seminolipid (R10805, EC 2.8.2.11). Catalysed by galactosylceramide sulfotransferase: Gal3st1.

Reaction sequence 62 (genes listed for only part of it):
1. Dermatan sulfate <=> (GalNAc)2 (GlcA)1 (LIdoA)1 (S)3. Reaction R07820. No gene is listed for this step.
2. (GalNAc)2 (GlcA)1 (LIdoA)1 (S)3 <=> (GalNAc)2 (GlcA)1 (LIdoA)1 (S)2. G13041 + H2O <=> G13042 + Sulfate (R07821, EC 3.1.6.13). Catalysed by iduronate 2-sulfatase: Ids.
3. (GalNAc)2 (GlcA)1 (LIdoA)1 (S)2 <=> (GalNAc)2 (GlcA)1 (S)2. G13042 + H2O <=> G12336 + L-Iduronic acid (R07822, EC 3.2.1.76). Catalysed by L-iduronidase: Idua.
4. (GalNAc)2 (GlcA)1 (S)2 <=> (GalNAc)2 (GlcA)1 (S)1. G12336 + H2O <=> G13043 + Sulfate (R07823, EC 3.1.6.12). Catalysed by arylsulfatase B: Arsb (25227).
5. (GalNAc)2 (GlcA)1 (S)1 <=> DWA-2. G13043 + H2O <=> DWA-2 + N-Acetylgalactosamine (R07824, EC 3.2.1.35). Catalysed by hyaluronoglucosaminidase: Spam1 (117037), Hyal3 (300993), Hyal1 (367166), Hyal4 (404783), Hyal6 (500051), Hyal5 (500052), Hyal2 (64468).

Reaction sequence 63:
1. Acetyl-CoA <=> Malonyl-CoA. ATP + Acetyl-CoA + HCO3- <=> ADP + Orthophosphate + Malonyl-CoA (R00742, EC 6.4.1.2). Catalysed by acetyl-CoA carboxylase / biotin carboxylase 2: Acacb (116719); acetyl-CoA carboxylase / biotin carboxylase 1: Acaca (60581).
2. Malonyl-CoA <=> Malonyl-[acyl-carrier protein]. Malonyl-CoA + Acyl-carrier protein <=> CoA + Malonyl-[acyl-carrier protein] (R01626, EC 2.3.1.39, 2.3.1.85). Catalysed by [acyl-carrier-protein] S-malonyltransferase: Mcat (315173); fatty acid synthase, animal type: Fasn.
3. From the substrate of step 1: Acetyl-CoA <=> Acetyl-[acyl-carrier protein]. Acetyl-CoA + Acyl-carrier protein <=> CoA + Acetyl-[acyl-carrier protein] (R01624, EC 2.3.1.85). Catalysed by fatty acid synthase, animal type: Fasn.
4. Acetyl-[acyl-carrier protein] + Malonyl-[acyl-carrier protein] <=> Acetoacetyl-[acp]. Reaction R04355 (Fasn, Oxsm), as in step 1 of reaction sequence 1.

Reaction sequence 64:
1. sn-Glycerol 3-phosphate <=> 1-Acyl-sn-glycerol 3-phosphate. sn-Glycerol 3-phosphate + Acyl-CoA <=> 1-Acyl-sn-glycerol 3-phosphate + CoA (R00851, EC 2.3.1.15). Catalysed by glycerol-3-phosphate O-acyltransferase 1/2: Gpat2 (296130), Gpam (29653); glycerol-3-phosphate O-acyltransferase 3/4: Gpat4 (290843), Gpat3 (305166).
2. 1-Acyl-sn-glycerol 3-phosphate <=> Phosphatidate. Phosphatidate + CoA <=> 1-Acyl-sn-glycerol 3-phosphate + Acyl-CoA (R02241, EC 2.3.1.51). Catalysed by lysophosphatidate acyltransferase: Agpat2 (311821), Agpat1 (406165); lysocardiolipin and lysophospholipid acyltransferase: Lclat1 (362702); lysophospholipid acyltransferase 1/2: Mboat2 (313997), Mboat1 (498741); lysophosphatidic acid acyltransferase / lysophosphatidylinositol acyltransferase: Agpat4 (170919), Agpat3 (294324); lysophosphatidiate acyltransferase: Agpat5 (306582).
3. Phosphatidate <=> 1,2-Diacyl-sn-glycerol. Phosphatidate + H2O <=> 1,2-Diacyl-sn-glycerol + Orthophosphate (R02239, EC 3.1.3.4). Catalysed by phospholipid phosphatase: Plpp3 (192270), Plpp2 (246115), Plpp1 (64369); phosphatidate phosphatase LPIN: Lpin1 (313977), Lpin2 (316737), Lpin3 (362261).
4. 1,2-Diacyl-sn-glycerol <=> Triacylglycerol. Triacylglycerol + CoA <=> 1,2-Diacyl-sn-glycerol + Acyl-CoA (R02251, EC 2.3.1.20). Catalysed by diacylglycerol O-acyltransferase 1: Dgat1 (84497); diacylglycerol O-acyltransferase 2: Dgat2 (252900).

Reaction sequence 65:
1. D-Fructose 6-phosphate <=> D-Glucosamine 6-phosphate. L-Glutamine + D-Fructose 6-phosphate <=> L-Glutamate + D-Glucosamine 6-phosphate (R00768, EC 2.6.1.16). Catalysed by glutamine---fructose-6-phosphate transaminase (isomerizing): Gfpt1 (297417), Gfpt2 (360518).
2. D-Glucosamine 6-phosphate <=> N-Acetyl-D-glucosamine 6-phosphate. Acetyl-CoA + D-Glucosamine 6-phosphate <=> CoA + N-Acetyl-D-glucosamine 6-phosphate (R02058, EC 2.3.1.4). Catalysed by glucosamine-phosphate N-acetyltransferase: Gnpnat1 (498486), Gnpnat1-ps1 (681159).
3. N-Acetyl-D-glucosamine 6-phosphate <=> N-Acetyl-alpha-D-glucosamine 1-phosphate (R08193, EC 5.4.2.3). Catalysed by phosphoacetylglucosamine mutase: Pgm3 (363109).
4. N-Acetyl-alpha-D-glucosamine 1-phosphate <=> UDP-N-acetyl-alpha-D-glucosamine. UTP + N-Acetyl-alpha-D-glucosamine 1-phosphate <=> Diphosphate + UDP-N-acetyl-alpha-D-glucosamine (R00416, EC 2.7.7.23). Catalysed by UDP-N-acetylglucosamine/UDP-N-acetylgalactosamine diphosphorylase: Uap1l1 (296560), Uap1l2 (304954), Uap1 (498272).

Reaction sequence 66:
1. L-Ornithine <=> L-Glutamate 5-semialdehyde. L-Ornithine + 2-Oxoglutarate <=> L-Glutamate 5-semialdehyde + L-Glutamate (R00667, EC 2.6.1.13). Catalysed by ornithine--oxo-acid transaminase: Oat (64313).
2. L-Glutamate 5-semialdehyde <=> (S)-1-Pyrroline-5-carboxylate. L-Glutamate 5-semialdehyde <=> (S)-1-Pyrroline-5-carboxylate + H2O (R03314). Non-enzymatic.
3. (S)-1-Pyrroline-5-carboxylate <=> L-Proline. L-Proline + NAD+ <=> (S)-1-Pyrroline-5-carboxylate + NADH + H+ (R01248, EC 1.5.1.2). Catalysed by pyrroline-5-carboxylate reductase: Pycr1 (287877), Pycr3 (300035), Pycr2 (364064). Alternatively: L-Proline + NADP+ <=> (S)-1-Pyrroline-5-carboxylate + NADPH + H+ (R01251, EC 1.5.1.2). Catalysed by pyrroline-5-carboxylate reductase: Pycr1, Pycr3, Pycr2.
4. L-Proline <=> (S)-1-Pyrroline-5-carboxylate. L-Proline + Quinone <=> (S)-1-Pyrroline-5-carboxylate + Hydroquinone (R01253, EC 1.5.5.2). Catalysed by proline dehydrogenase: Prodh1 (680409).

Reaction sequence 67:
1. C22970 <=> C22971. C22970 + H2O <=> C22971 + Hexadecanoic acid (R13398, EC 3.-.-.-). Catalysed by GPI inositol-deacylase: Pgap1 (316400).
2. C22971 <=> C22963. C22971 + H2O <=> C22963 + Ethanolamine phosphate (R13399, EC 3.1.-.-). Catalysed by ethanolamine phosphate phosphodiesterase: Mppe1 (361344).
3. C22963 <=> C22964. C22963 + H2O <=> C22964 + Unsaturated fatty acid (R13394, EC 3.1.1.-). Catalysed by post-GPI attachment to proteins factor 3: Pgap3 (688174).
4. C22964 <=> C22965. C22964 + Stearoyl-CoA <=> C22965 + CoA (R13396, EC 2.3.1.-). Catalysed by post-GPI attachment to proteins factor 2: Pgap2 (116675).

Reaction sequence 68:
1. 3-Phospho-D-glycerate <=> 3-Phosphonooxypyruvate. 3-Phospho-D-glycerate + NAD+ <=> 3-Phosphonooxypyruvate + NADH + H+ (R01513, EC 1.1.1.95). Catalysed by D-3-phosphoglycerate dehydrogenase / 2-oxoglutarate reductase: Phgdh (58835).
2. 3-Phosphonooxypyruvate <=> O-Phospho-L-serine. O-Phospho-L-serine + 2-Oxoglutarate <=> 3-Phosphonooxypyruvate + L-Glutamate (R04173, EC 2.6.1.52). Catalysed by phosphoserine aminotransferase: Psat1 (293820).
3. O-Phospho-L-serine <=> L-Serine. O-Phospho-L-serine + H2O <=> L-Serine + Orthophosphate (R00582, EC 3.1.3.3). Catalysed by phosphoserine phosphatase: Psph (304429).

Reaction sequence 69:
1. L-Glutamate <=> 4-Aminobutanoate. L-Glutamate <=> 4-Aminobutanoate + CO2 (R00261, EC 4.1.1.15). Catalysed by glutamate decarboxylase: Gad1 (24379), Gad2 (24380).
2. 4-Aminobutanoate <=> Succinate semialdehyde. 4-Aminobutanoate + 2-Oxoglutarate <=> Succinate semialdehyde + L-Glutamate (R01648, EC 2.6.1.19). Catalysed by 4-aminobutyrate aminotransferase / (S)-3-amino-2-methylpropionate transaminase: Abat (81632).
3. Succinate semialdehyde <=> Succinate. Succinate semialdehyde + NAD+ + H2O <=> Succinate + NADH + H+ (R00713, EC 1.2.1.24). Catalysed by succinate-semialdehyde dehydrogenase: Aldh5a1 (291133).

Reaction sequence 70:
1. Dimethylallyl diphosphate + Isopentenyl diphosphate <=> Geranyl diphosphate. Dimethylallyl diphosphate + Isopentenyl diphosphate <=> Diphosphate + Geranyl diphosphate (R01658, EC 2.5.1.1). Catalysed by farnesyl diphosphate synthase: Fdps-ps3 (102552980), Fdps (83791); geranylgeranyl diphosphate synthase, type III: Ggps1 (291211).
2. Geranyl diphosphate + Isopentenyl diphosphate <=> trans,trans-Farnesyl diphosphate. Geranyl diphosphate + Isopentenyl diphosphate <=> Diphosphate + trans,trans-Farnesyl diphosphate (R02003, EC 2.5.1.10). Catalysed by farnesyl diphosphate synthase: Fdps-ps3, Fdps; geranylgeranyl diphosphate synthase, type III: Ggps1.
3. trans,trans-Farnesyl diphosphate + Isopentenyl diphosphate <=> Geranylgeranyl diphosphate. trans,trans-Farnesyl diphosphate + Isopentenyl diphosphate <=> Diphosphate + Geranylgeranyl diphosphate (R02061, EC 2.5.1.29). Catalysed by geranylgeranyl diphosphate synthase, type III: Ggps1.

Reaction sequence 71:
1. 1D-myo-Inositol 1,3,4-trisphosphate <=> 1D-myo-Inositol 1,3,4,6-tetrakisphosphate. ATP + 1D-myo-Inositol 1,3,4-trisphosphate <=> ADP + 1D-myo-Inositol 1,3,4,6-tetrakisphosphate (R03429, EC 2.7.1.159). Catalysed by inositol-1,3,4-trisphosphate 5/6-kinase / inositol-tetrakisphosphate 1-kinase: Itpk1 (500709).
2. 1D-myo-Inositol 1,3,4,6-tetrakisphosphate <=> 1D-myo-Inositol 1,3,4,5,6-pentakisphosphate. ATP + 1D-myo-Inositol 1,3,4,6-tetrakisphosphate <=> ADP + 1D-myo-Inositol 1,3,4,5,6-pentakisphosphate (R03478, EC 2.7.1.140). Catalysed by inositol-polyphosphate multikinase: Ipmk (171458).
3. 1D-myo-Inositol 1,3,4,5,6-pentakisphosphate <=> Phytic acid. Phytic acid + ADP <=> 1D-myo-Inositol 1,3,4,5,6-pentakisphosphate + ATP (R05202, EC 2.7.1.158). Catalysed by inositol-pentakisphosphate 2-kinase: Ippk (306808).

Reaction sequence 72:
1. (Gal)2 (GlcA)1 (Xyl)1 (Ser)1 <=> (Gal)2 (GalNAc)1 (GlcA)1 (Xyl)1 (Ser)1. UDP-N-acetyl-D-galactosamine + G00157 <=> UDP + G00158 (R05929, EC 2.4.1.174). Catalysed by chondroitin sulfate N-acetylgalactosaminyltransferase 1/2: Csgalnact2 (297554), Csgalnact1 (306375).
2. (Gal)2 (GalNAc)1 (GlcA)1 (Xyl)1 (Ser)1 <=> (Gal)2 (GalNAc)1 (GlcA)2 (Xyl)1 (Ser)1. UDP-D-glucuronate + G00158 <=> UDP + G00159 (R05931, EC 2.4.1.226). Catalysed by chondroitin polymerizing factor: Chpf (316533); chondroitin polymerizing factor 2: Chpf2 (296733); chondroitin sulfate synthase: Chsy3 (291577), Chsy1 (292999).
3. (Gal)2 (GalNAc)1 (GlcA)2 (Xyl)1 (Ser)1 <=> (Gal)2 (GalNAc)2 (GlcA)2 (Xyl)1 (Ser)1. UDP-N-acetyl-D-galactosamine + G00159 <=> UDP + G00160 (R05932, EC 2.4.1.175). Catalysed by chondroitin polymerizing factor: Chpf; chondroitin sulfate synthase: Chsy3, Chsy1.

Reaction sequence 73:
1. (Gal)2 (GlcA)1 (Xyl)1 (Ser)1 <=> (Gal)2 (GlcA)1 (GlcNAc)1 (Xyl)1 (Ser)1. UDP-N-acetyl-D-glucosamine + G00157 <=> UDP + G00162 (R05930, EC 2.4.1.223). Catalysed by alpha-1,4-N-acetylglucosaminyltransferase EXTL2: Extl2 (310803); alpha-1,4-N-acetylglucosaminyltransferase EXTL3: Extl3 (56819).
2. (Gal)2 (GlcA)1 (GlcNAc)1 (Xyl)1 (Ser)1 <=> (Gal)2 (GlcA)2 (GlcNAc)1 (Xyl)1 (Ser)1. UDP-D-glucuronate + G00162 <=> UDP + G00163 (R05935, EC 2.4.1.225). Catalysed by glucuronyl/N-acetylglucosaminyl transferase EXT1: Ext1 (299907); glucuronyl/N-acetylglucosaminyl transferase EXT2: Ext2 (311215).
3. (Gal)2 (GlcA)2 (GlcNAc)1 (Xyl)1 (Ser)1 <=> (Gal)2 (GlcA)2 (GlcNAc)2 (Xyl)1 (Ser)1. UDP-N-acetyl-D-glucosamine + G00163 <=> UDP + G00164 (R05936, EC 2.4.1.224). Catalysed by alpha-1,4-N-acetylglucosaminyltransferase EXTL1: Extl1 (313610); alpha-1,4-N-acetylglucosaminyltransferase EXTL3: Extl3.

Reaction sequence 74:
1. L-Arginine <=> Guanidinoacetate. L-Arginine + Glycine <=> L-Ornithine + Guanidinoacetate (R00565, EC 2.1.4.1). Catalysed by glycine amidinotransferase: Gatm (81660).
2. Guanidinoacetate <=> Creatine. S-Adenosyl-L-methionine + Guanidinoacetate <=> S-Adenosyl-L-homocysteine + Creatine (R01883, EC 2.1.1.2). Catalysed by guanidinoacetate N-methyltransferase: Gamt (25257).
3. Creatine <=> Phosphocreatine. ATP + Creatine <=> ADP + Phosphocreatine (R01881, EC 2.7.3.2). Catalysed by creatine kinase: Ckb (24264), Ckm (24265), Ckmt1 (29593), Ckmt2 (688698).
4. Phosphocreatine <=> Creatinine. Phosphocreatine <=> Creatinine + Orthophosphate (R07420). Non-enzymatic.

Reaction sequence 75:
1. Cholic acid <=> Choloyl-CoA. ATP + Cholic acid + CoA <=> AMP + Diphosphate + Choloyl-CoA (R02794, EC 6.2.1.7). Catalysed by solute carrier family 27 (fatty acid transporter), member 5: Slc27a5 (79111).
2. Choloyl-CoA <=> Taurocholate. Choloyl-CoA + Taurine <=> CoA + Taurocholate (R03720, EC 2.3.1.65). Catalysed by bile acid-CoA:amino acid N-acyltransferase: Baat (29725), Acnat2 (313220), Acnat1 (681043).
3. From the product of step 1: Choloyl-CoA <=> Glycocholate. Choloyl-CoA + Glycine <=> CoA + Glycocholate (R03718, EC 2.3.1.65). Catalysed by bile acid-CoA:amino acid N-acyltransferase: Baat, Acnat2, Acnat1.

Reaction sequence 76:
1. L-Glutamate <=> L-Glutamyl 5-phosphate. ATP + L-Glutamate <=> ADP + L-Glutamyl 5-phosphate (R00239, EC 2.7.2.11). Catalysed by delta-1-pyrroline-5-carboxylate synthetase: Aldh18a1 (361755).
2. L-Glutamyl 5-phosphate <=> L-Glutamate 5-semialdehyde. L-Glutamate 5-semialdehyde + Orthophosphate + NADP+ <=> L-Glutamyl 5-phosphate + NADPH + H+ (R03313, EC 1.2.1.41). Catalysed by delta-1-pyrroline-5-carboxylate synthetase: Aldh18a1.
3. L-Glutamate 5-semialdehyde <=> (S)-1-Pyrroline-5-carboxylate. L-Glutamate 5-semialdehyde <=> (S)-1-Pyrroline-5-carboxylate + H2O (R03314). Non-enzymatic.
4. (S)-1-Pyrroline-5-carboxylate <=> L-Proline. Reaction R01251 (Pycr1, Pycr3, Pycr2), as in step 3 of reaction sequence 66.

The pathway described above: Metabolic pathways - Rattus norvegicus (rat)
KEGG pathway rno01100
